Reactions with no subsystem in an organism or community that the file does not name (part 12 of 15)
Subsystem of gmx (ericamanga/SoybeanSeedModel), a genome-scale metabolic model of an organism or community that the file does not name. It holds 2619 reactions and 6079 genes.

- H+ + NADH + oxygen + gibberellin A12 -> NAD + H2O + 16alpha;, 17-epoxy gibberellin A12 in the cytosol. RXN-11387, encoded by GLYMA.18G218600 or GLYMA.11G201300 or GLYMA.03G106600 or GLYMA.18G218400.
- 2 H+ + 3 NADPH + 3 oxygen + ent-kaur-16-en-19-oate -> 3 NADP+ + 4 H2O + gibberellin A12 in the cytosol. RXN-13189, encoded by GLYMA.15G135200 or GLYMA.09G029400.
- 2 H+ + 3 NADPH + 3 oxygen + ent-kaurene -> 3 NADP+ + 4 H2O + ent-kaur-16-en-19-oate in the cytosol. RXN-13190, encoded by GLYMA.03G154900 or GLYMA.15G002200 or GLYMA.13G371400.
- NAD + 10-hydroxy-alpha;-humulene -> H+ + NADH + zerumbone in the cytosol. RXN-10629, encoded by GLYMA.03G208700.
- NADP+ + a 3R-hydroxy cis delta;9-hexadecenoyl-[acp] -> H+ + NADPH + a 3-oxo-cis-delta;9-hexadecenoyl-[acp] in the cytosol. RXN-10659, no gene assigned.
- H2O + a myristoyl-[acp] -> H+ + a holo-[acyl-carrier protein] + myristate in the cytosol. myristoyl-ACP hydrolase activity, encoded by GLYMA.03G002300.
- H+ + NADPH + oxygen -> NADP+ + hydrogen peroxide in the cytosol. RXN-10745, encoded by GLYMA.20G029600 or GLYMA.08G018900 or GLYMA.07G130800 or GLYMA.08G005900 or GLYMA.05G198700 or GLYMA.06G162300 or GLYMA.03G236300 or GLYMA.05G212500 or GLYMA.11G020700 or GLYMA.19G233900 or GLYMA.20G236200 or GLYMA.09G073200 or GLYMA.04G203200 or GLYMA.10G152200 or GLYMA.01G222700 or GLYMA.15G182000 or GLYMA.05G021100 or GLYMA.17G078300.
- H+ + NADH + oxygen -> NAD + hydrogen peroxide in the cytosol. RXN-10745, encoded by GLYMA.20G029600 or GLYMA.08G018900 or GLYMA.07G130800 or GLYMA.08G005900 or GLYMA.05G198700 or GLYMA.06G162300 or GLYMA.03G236300 or GLYMA.05G212500 or GLYMA.11G020700 or GLYMA.19G233900 or GLYMA.20G236200 or GLYMA.09G073200 or GLYMA.04G203200 or GLYMA.10G152200 or GLYMA.01G222700 or GLYMA.15G182000 or GLYMA.05G021100 or GLYMA.17G078300.
- H2O + oleamide -> oleate + ammonium in the cytosol. RXN-10756, encoded by GLYMA.08G003100 or GLYMA.04G207800 or GLYMA.15G060700 or GLYMA.13G254200 or GLYMA.05G195500 or GLYMA.06G158000.
- H2O + adenosine diphosphate D-ribose -> 2 H+ + AMP + alpha;-D-ribose-1-phosphate in the cytosol. RXN-10763, encoded by GLYMA.05G054900 or GLYMA.11G176200 or GLYMA.18G065700 or GLYMA.05G054800.
- H2O + 4-methylumbelliferyl glucoside -> beta;-D-glucose + 4-methylumbelliferone in the cytosol. RXN-10769, encoded by GLYMA.09G178100 or GLYMA.07G100500 or GLYMA.11G132300.
- H2O + beta;-gentiobiose -> 2 beta;-D-glucose in the cytosol. RXN-10772, encoded by GLYMA.09G178100 or GLYMA.07G100500 or GLYMA.11G132300.
- H2O + beta;-D-cellobiose -> 2 beta;-D-glucose in the cytosol. cellobiose beta;-glucosidase, encoded by GLYMA.09G178100 or GLYMA.07G100500 or GLYMA.11G132300.
- H2O + 5',5'''-diadenosine pentaphosphate -> H+ + AMP + adenosine tetraphosphate in the cytosol. RXN-10774, encoded by GLYMA.16G046400 or GLYMA.11G155900 or GLYMA.16G148600 or GLYMA.04G135000 or GLYMA.15G233700 or GLYMA.02G067500 or GLYMA.13G195300 or GLYMA.19G031200 or GLYMA.19G031500.
- coenzyme A + H2O -> 2 H+ + adenosine 3',5'-bisphosphate + 4'-phosphopantetheine in the cytosol. RXN-10811, encoded by GLYMA.07G204200 or GLYMA.13G171900 or GLYMA.13G232600 or GLYMA.15G080100.
- NADP+ + all-trans-retinol <-> H+ + NADPH + all-trans-retinal in the cytosol. RXN-10841, encoded by GLYMA.18G019900 or GLYMA.09G166100 or GLYMA.11G237000 or GLYMA.02G078600 or GLYMA.16G216200 or GLYMA.06G126500 or GLYMA.18G244400 or GLYMA.04G237500 or GLYMA.02G193500 or GLYMA.09G248400.
- oxygen + H2O + all-trans-retinal -> H+ + hydrogen peroxide + all-trans-retinoate in the cytosol. retinal oxidase, no gene assigned.
- H2O + ADP -> H+ + phosphate + AMP in the cytosol. RXN-10862, encoded by GLYMA.02G107700 or GLYMA.01G154700 or GLYMA.01G047100 or GLYMA.11G089700 or GLYMA.16G043500 or GLYMA.16G043300 or GLYMA.16G043400.
- H2O + 1D-myo-inositol 5-monophosphate -> phosphate + myo-inositol in the cytosol. RXN-10953, no gene assigned.
- H2O + 1D-myo-inositol 6-monophosphate -> phosphate + myo-inositol in the cytosol. RXN-10954, no gene assigned.
- H2O + 5',5'''-diadenosine hexaphosphate -> H+ + AMP + adenosine pentaphosphate in the cytosol. RXN-10967, encoded by GLYMA.16G046400 or GLYMA.11G155900 or GLYMA.16G148600 or GLYMA.04G135000 or GLYMA.15G233700 or GLYMA.02G067500 or GLYMA.13G195300 or GLYMA.19G031200 or GLYMA.19G031500.
- phenoxy radical VII <-> quinol vinyl ether in the cytosol. RXN-11086, no gene assigned.
- H2O + angiotensin II -> L-Phenylalanine + angiotensin-(1-7) in the cytosol. RXN-11112, encoded by GLYMA.19G174600 or GLYMA.13G133300 or GLYMA.16G025500 or GLYMA.08G285100 or GLYMA.10G291000 or GLYMA.03G129900 or GLYMA.02G095700 or GLYMA.03G173700 or GLYMA.07G056500 or GLYMA.20G240100 or GLYMA.19G132200 or GLYMA.13G082400 or GLYMA.18G285700 or GLYMA.19G255200 or GLYMA.18G140500.
- H+ + NADPH + aldehydo-D-galacturonate -> NADP+ + aldehydo-L-galactonate in the cytosol. RXN-11151, no gene assigned.
- H+ + aldehydo-L-galactonate -> H2O + L-galactono-1,4-lactone in the cytosol. galactonolactonase, no gene assigned.
- NADPH + coumaryl acetate -> NADP+ + Acetate + trans-anol in the cytosol. anol synthase, no gene assigned.
- S-adenosyl-L-methionine + trans-anol -> H+ + S-adenosyl-L-homocysteine + t-anethole in the cytosol. trans-anol O-methyltransferase, encoded by GLYMA.07G048800.
- H+ + NADPH + oxygen + gibberellin A9 -> NADP+ + H2O + 16alpha;, 17-epoxy gibberellin A9 in the cytosol. RXN-11388, encoded by GLYMA.18G218600 or GLYMA.11G201300 or GLYMA.03G106600 or GLYMA.18G218400.
- H+ + NADH + oxygen + gibberellin A9 -> NAD + H2O + 16alpha;, 17-epoxy gibberellin A9 in the cytosol. RXN-11388, encoded by GLYMA.18G218600 or GLYMA.11G201300 or GLYMA.03G106600 or GLYMA.18G218400.
- H2O + 8-oxo-dGTP -> H+ + diphosphate + 8-oxo-dGMP in the cytosol. 8-oxo-dGTP diphosphatase, encoded by GLYMA.02G131100 or GLYMA.02G118300 or GLYMA.01G090900 or GLYMA.U037000 or GLYMA.02G130900 or GLYMA.12G075000 or GLYMA.02G118100.
- H2O + 8-oxo-GTP -> H+ + diphosphate + 8-oxo-GMP in the cytosol. RXN-11397, encoded by GLYMA.02G131100 or GLYMA.02G118300 or GLYMA.01G090900 or GLYMA.U037000 or GLYMA.02G130900 or GLYMA.02G118100.
- 7,9,9'-cis-neurosporene -> 9'-cis-neurosporene in the cytosol. RXN-11400, encoded by GLYMA.02G188200.
- H+ + NADPH + oxygen + (Z)-phenylacetaldehyde oxime -> NADP+ + 2 H2O + phenylacetonitrile oxide in the cytosol. RXN-11412, encoded by GLYMA.04G189500 or GLYMA.U013600 or GLYMA.03G030800 or GLYMA.03G030300 or GLYMA.03G031400 or GLYMA.03G030600 or GLYMA.01G078300 or GLYMA.U013700 or GLYMA.03G030900 or GLYMA.03G031200 or GLYMA.03G031000 or GLYMA.03G029900 or GLYMA.17G255900 or GLYMA.18G100500 or GLYMA.03G030400 or GLYMA.03G030100.
- H+ + NADPH + oxygen + 3-METHYLTHIOPROPANALDOXIME_c -> NADP+ + 2 H2O + CPD-12389_c in the cytosol. RXN_11414_c, no gene assigned.
- H+ + NADPH + oxygen + CPDQT-341_c -> NADP+ + 2 H2O + CPD-12392_c in the cytosol. RXN_11415_c, no gene assigned.
- NADP+ + CPDQT-343_c -> H+ + NADPH + CPD-12395_c in the cytosol. RXN_11416_c, no gene assigned.
- H+ + NADPH + oxygen + CPDQT-405_c -> NADP+ + 2 H2O + CPD-12398_c in the cytosol. RXN_11417_c, no gene assigned.
- H+ + NADPH + oxygen + CPDQT-350_c -> NADP+ + 2 H2O + CPD-12401_c in the cytosol. RXN_11418_c, no gene assigned.
- H+ + NADPH + oxygen + CPDQT-262_c -> NADP+ + 2 H2O + CPD-12404_c in the cytosol. RXN_11419_c, no gene assigned.
- H2O + phenylacetohydroximoyl-glutathione -> L-glutamate + phenylacetohydroximoyl-cysteinylglycine in the cytosol. RXN-11428, encoded by GLYMA.13G255900 or GLYMA.08G066900 or GLYMA.07G183100 or GLYMA.17G070700.
- diphosphate + UDP-D-glucose -> H+ + UTP + glucose-1-phosphate in the cytosol. RXN-11505, encoded by GLYMA.04G245100 or GLYMA.06G118100.
- H+ + alpha;-D-xylose 1-phosphate + UTP -> diphosphate + UDP-alpha;-D-xylose in the cytosol. 2.7.7.11-RXN, encoded by GLYMA.06G118100 or GLYMA.04G245100.
- H+ + UTP + alpha;-D-glucuronate 1-phosphate -> diphosphate + UDP-alpha;-D-glucuronate in the cytosol. 2.7.7.44-RXN, encoded by GLYMA.06G118100 or GLYMA.06G242400 or GLYMA.04G245100.
- UDP-alpha;-D-glucuronate + wogonin -> H+ + UDP + wogonin 7-O-beta;-D-glucuronate in the cytosol. RXN-14060, no gene assigned.
- H+ + UDP-alpha;-D-glucuronate -> CO2 + UDP-D-apiose in the cytosol. RXN-7770, encoded by GLYMA.13G320500 or GLYMA.11G184400 or GLYMA.U025400 or GLYMA.12G084100 or GLYMA.12G180300 or GLYMA.12G087900 or GLYMA.11G190200.
- UDP-alpha;-D-glucuronate + soyasapogenol B -> H+ + UDP + soyasapogenol B-3-O-beta;-glucuronide in the cytosol. soyasapogenol B glucuronosyltransferase, no gene assigned.
- UDP-alpha;-D-glucuronate -> UDP-alpha;-D-galacturonate in the cytosol. UDP-GLUCURONATE-4-EPIMERASE-RXN, encoded by GLYMA.02G208000 or GLYMA.18G002200 or GLYMA.17G069600 or GLYMA.08G109100 or GLYMA.03G027300 or GLYMA.17G134300 or GLYMA.01G139500 or GLYMA.09G232900 or GLYMA.05G052100 or GLYMA.05G152300 or GLYMA.11G254900.
- H+ + UDP-alpha;-D-glucuronate -> CO2 + UDP-alpha;-D-xylose in the cytosol. UDP-GLUCURONATE-DECARBOXYLASE-RXN, encoded by GLYMA.17G027300 or GLYMA.U025400 or GLYMA.11G184400 or GLYMA.13G320500 or GLYMA.13G334500 or GLYMA.15G040000 or GLYMA.11G190200 or GLYMA.12G084100 or GLYMA.03G214700 or GLYMA.10G045800 or GLYMA.11G141300 or GLYMA.10G018400 or GLYMA.07G246600 or GLYMA.12G064600 or GLYMA.12G143400 or GLYMA.12G087900 or GLYMA.02G018000 or GLYMA.11G141200 or GLYMA.13G133800 or GLYMA.19G211300 or GLYMA.12G180300 or GLYMA.12G064700.
- H+ + UTP + N-acetyl-alpha;-D-glucosamine 1-phosphate -> diphosphate + UDP-N-acetyl-alpha;-D-glucosamine in the cytosol. NAG1P-URIDYLTRANS-RXN, encoded by GLYMA.12G133100 or GLYMA.09G113700 or GLYMA.10G114200 or GLYMA.08G086700 or GLYMA.05G132100.
- ATP + UDP-N-acetyl-alpha;-D-glucosamine -> H+ + ADP + UDP-N-acetyl-alpha;-D-glucosamine 3'-phosphate in the cytosol. RXN-12979, encoded by GLYMA.02G140600 or GLYMA.19G161900 or GLYMA.10G033500 or GLYMA.03G159900.
- UDP-N-acetyl-alpha;-D-glucosamine + 2-deoxystreptamine -> H+ + UDP + 2'-N-acetylparomamine in the cytosol. RXN-13122, encoded by GLYMA.13G339400.
- UDP-N-acetyl-alpha;-D-glucosamine + undecaprenyl-diphospho-N-acetylmuramoyl-L-alanyl-gamma;-D-glutamyl-L-lysyl- D-alanyl-D-alanine -> H+ + UDP + ditrans,octacis-undecaprenyldiphospho-N-acetyl-(N-acetylglucosaminyl)muramoyl-L-alanyl-gamma;-D-glutamyl-L-lysyl-D-alanyl-D-alanine in the cytosol. RXN-8976, encoded by GLYMA.05G242000 or GLYMA.08G049500.
- UDP-N-acetyl-alpha;-D-glucosamine + an (3R)-3-hydroxymyristoyl-[acp] -> a holo-[acyl-carrier protein] + UDP-3-O-[(3R)-3-hydroxymyristoyl]-N-acetyl-alpha;-D-glucosamine in the cytosol. UDPNACETYLGLUCOSAMACYLTRANS-RXN, encoded by GLYMA.01G003200 or GLYMA.07G128800.
- H2O + UDP-3-O-[(3R)-3-hydroxymyristoyl]-N-acetyl-alpha;-D-glucosamine -> Acetate + UDP-3-O-(3-hydroxymyristoyl)-alpha;-D-glucosamine in the cytosol. UDPACYLGLCNACDEACETYL-RXN, encoded by GLYMA.02G085100.
- UDP-3-O-(3-hydroxymyristoyl)-alpha;-D-glucosamine + an (3R)-3-hydroxymyristoyl-[acp] -> H+ + a holo-[acyl-carrier protein] + UDP-2,3-bis[O-(3R)-3-hydroxymyristoyl]-alpha;-D-glucosamine in the cytosol. UDPHYDROXYMYRGLUCOSAMNACETYLTRANS-RXN, encoded by GLYMA.11G002900 or GLYMA.01G240700.
- UDP-2,3-bis[O-(3R)-3-hydroxymyristoyl]-alpha;-D-glucosamine + 2,3-bis[(3R)-3-hydroxymyristoyl]-alpha;-D-glucosaminyl 1-phosphate -> H+ + UDP + lipid A disaccharide in the cytosol. LIPIDADISACCHARIDESYNTH-RXN, encoded by GLYMA.02G100600.
- ATP + lipid A disaccharide -> H+ + ADP + lipid IVA in the cytosol. TETRAACYLDISACC4KIN-RXN, encoded by GLYMA.08G318300 or GLYMA.18G095300.
- H2O + UDP-2,3-bis[O-(3R)-3-hydroxymyristoyl]-alpha;-D-glucosamine -> 2 H+ + 2,3-bis[(3R)-3-hydroxymyristoyl]-alpha;-D-glucosaminyl 1-phosphate + UMP in the cytosol. LIPIDXSYNTHESIS-RXN, no gene assigned.
- H2O + UTP -> H+ + phosphate + UDP in the cytosol. RXN-12196, encoded by GLYMA.02G107700 or GLYMA.01G154700 or GLYMA.01G047100 or GLYMA.11G089700 or GLYMA.01G158800.
- 2 H2O + UTP -> 2 H+ + 2 phosphate + UMP in the cytosol. RXN-12199, encoded by GLYMA.02G107700 or GLYMA.01G154700 or GLYMA.01G047100 or GLYMA.11G089700.
- H+ + UTP + N-acetyl-alpha;-D-galactosamine 1-phosphate -> diphosphate + UDP-N-acetyl-alpha;-D-galactosamine in the cytosol. UDP-N-acetylgalactosamine diphosphorylase, encoded by GLYMA.08G086700 or GLYMA.05G132100.
- UTP + 2'-deoxycytidine -> H+ + UDP + dCMP in the cytosol. RXN-14100, no gene assigned.
- H2O + UTP -> H+ + diphosphate + UMP in the cytosol. RXN-14139, no gene assigned.
- ATP + UTP + ammonium -> 2 H+ + phosphate + ADP + CTP in the cytosol. RXN-14325, no gene assigned.
- H+ + UTP + alpha;-D-galacturonate 1-phosphate -> diphosphate + UDP-alpha;-D-galacturonate in the cytosol. RXN-3, no gene assigned.
- H2O + petiveriin -> pyruvate + ammonium + phenylmethanesulfenate in the cytosol. RXN-11524, encoded by GLYMA.01G009200 or GLYMA.04G085700 or GLYMA.14G062400 or GLYMA.06G087200 or GLYMA.19G097600 or GLYMA.06G087300 or GLYMA.14G145400.
- H+ + NADPH + oxygen + 3-epi-6-deoxocathasterone -> NADP+ + H2O + 6-deoxotyphasterol in the cytosol. RXN-11531, encoded by GLYMA.02G104100 or GLYMA.02G104000 or GLYMA.02G051600 or GLYMA.11G073300 or GLYMA.08G193900 or GLYMA.04G030100 or GLYMA.01G170000 or GLYMA.07G010700.
- oxygen + 6-deoxotyphasterol -> H2O + typhasterol in the cytosol. RXN-4241, encoded by GLYMA.13G052900 or GLYMA.19G033900 or GLYMA.08G250000 or GLYMA.18G272300.
- H+ + NADPH + oxygen + typhasterol -> NADP+ + H2O + 7-oxatyphasterol in the cytosol. RXN-11538, encoded by GLYMA.18G272300 or GLYMA.08G250000 or GLYMA.19G033900 or GLYMA.13G052900.
- H+ + NADPH + oxygen + teasterone -> NADP+ + H2O + 7-oxateasterone in the cytosol. RXN-11537, encoded by GLYMA.18G272300 or GLYMA.08G250000 or GLYMA.19G033900 or GLYMA.13G052900.
- 7-oxateasterone -> 7-oxatyphasterol in the cytosol. RXN-11539, no gene assigned.
- NADP+ + H2O + carboxynorspermidine -> H+ + NADPH + propane-1,3-diamine + L-aspartate-semialdehyde in the cytosol. carboxynorspermidine synthase, encoded by GLYMA.12G021500.
- NADP+ + H2O + carboxyspermidine -> H+ + NADPH + putrescine + L-aspartate-semialdehyde in the cytosol. carboxyspermidine synthase, encoded by GLYMA.12G021500.
- oxygen + H2O + S-(2E,6E)-farnesyl-L-cysteine -> hydrogen peroxide + L-cysteine + (2E,6E)-farnesal in the cytosol. RXN-11623, encoded by GLYMA.06G155700.
- H+ + NADPH + (2E,6E)-farnesal -> NADP+ + (2E,6E)-farnesol in the cytosol. FARNESOL-DEHYDROGENASE-RXN, no gene assigned.
- ATP + (2E,6E)-farnesol -> H+ + ADP + 2-trans,-6-trans-farnesyl monophosphate in the cytosol. RXN-12304, encoded by GLYMA.18G059900.
- NAD + (2E,6E)-farnesol -> H+ + NADH + (2E,6E)-farnesal in the cytosol. farnesol dehydrogenase (NAD+), encoded by GLYMA.06G038700.
- NAD + H2O + (2E,6E)-farnesal -> 2 H+ + NADH + (2-trans-6-trans)-farnesoate in the cytosol. RXN-11619, no gene assigned.
- H+ + 3-oxo-myristate -> CO2 + 2-tridecanone in the cytosol. 3-oxo-myristate decarboxylase, encoded by GLYMA.07G117900 or GLYMA.07G118000 or GLYMA.11G059500 or GLYMA.01G182700 or GLYMA.11G059400 or GLYMA.01G181300.
- FAD -> AMP + riboflavin cyclic-4',5'-phosphate in the cytosol. RXN-11695, encoded by GLYMA.07G107100 or GLYMA.09G170600.
- H+ + ammonia <-> ammonium in the cytosol. RXN-11811, no gene assigned.
- ATP + CMP -> ADP + CDP in the cytosol. RXN-11832, encoded by GLYMA.09G232300 or GLYMA.12G004200 or GLYMA.07G121000 or GLYMA.03G102700.
- 2 H+ + 3 NADPH + 3 oxygen + 4alpha;,14alpha;-dimethyl-5alpha;-cholesta-8,24-dien-3beta;-ol -> 3 NADP+ + 4 H2O + Formate + 4alpha;-methyl-5alpha;-cholesta-8,14,24-trien-3beta;-ol in the cytosol. 4alpha;,14alpha;-dimethyl-5alpha;-cholesta-8,24-dien-3beta;-ol 14-demethylase, no gene assigned.
- 2 H+ + 2 NADPH + 2 oxygen + (+)-5-epi-aristolochene -> 2 NADP+ + 2 H2O + capsidiol in the cytosol. 5-epiaristolochene 1,3-dihydroxylase, encoded by GLYMA.18G080100.
- H2O + (KDO)2-lipid A -> 3-deoxy-D-manno-octulosonate + KDO-lipid A in the cytosol. 3-deoxy-D-manno-octulosonate hydrolase, encoded by GLYMA.13G092900 or GLYMA.13G092800 or GLYMA.17G067600.
- H+ + NADH + oxygen + CPD-12860_c -> NAD + H2O + CPD-12917_c in the cytosol. RXN_11956_c, no gene assigned.
- H+ + NADH + oxygen + CPD-12917_c -> NAD + 2 H2O + CPD-12927_c in the cytosol. RXN_11957_c, no gene assigned.
- ATP + UDP-N-acetylmuramoyl-L-alanyl--D-glutamate + D-lysine -> H+ + phosphate + ADP + UDP-N-acetylmuramoyl-L-alanyl-gamma;-D-glutamyl-D-lysine in the cytosol. RXN-12042, encoded by GLYMA.08G015200 or GLYMA.05G208600.
- H+ + N,N-dihydroxy-L-tryptophan -> CO2 + H2O + E-indol-3-ylacetaldoxime in the cytosol. N,N-dihydroxy-L-tryptophan carboxy-lyase, no gene assigned.
- H+ + NADPH + oxygen + E-indol-3-ylacetaldoxime -> NADP+ + 2 H2O + indole-3-acetonitrile oxide in the cytosol. RXN-11413, encoded by GLYMA.03G030600 or GLYMA.03G030100 or GLYMA.03G030400 or GLYMA.03G031400 or GLYMA.03G030900 or GLYMA.18G100500 or GLYMA.17G255900 or GLYMA.U013700 or GLYMA.03G031000 or GLYMA.03G031200 or GLYMA.03G030300 or GLYMA.01G078300 or GLYMA.03G030800 or GLYMA.03G029900 or GLYMA.U013600 or GLYMA.04G189500.
- E-indol-3-ylacetaldoxime <-> (Z)-indol-3-ylacetaldoxime in the cytosol. indol-3-ylacetaldoxime isomerase, no gene assigned.
- H2O + (2Z,4E,7E)-2-hydroxy-6-oxonona-2,4,7-triene-1,9-dioate -> H+ + fumarate + (2Z)-2-hydroxypenta-2,4-dienoate in the cytosol. RXN-12070, encoded by GLYMA.06G057200 or GLYMA.20G025700 or GLYMA.06G140200 or GLYMA.02G116200 or GLYMA.01G058400.
- NADP+ + cortisol -> H+ + NADPH + cortisone in the cytosol. RXN-12085, encoded by GLYMA.05G203300 or GLYMA.05G203400 or GLYMA.01G227900 or GLYMA.08G010800 or GLYMA.05G203200 or GLYMA.11G015100.
- H2O + tributyrin -> H+ + butanoate + 1,2-dibutyrin in the cytosol. RXN-12086, encoded by GLYMA.10G203300.
- H2O + vinylacetate -> Formate + allyl alcohol in the cytosol. RXN-12087, encoded by GLYMA.10G203300.
- NADP+ + allyl alcohol -> H+ + NADPH + acrolein in the cytosol. ALLYL-ALCOHOL-DEHYDROGENASE-RXN, encoded by GLYMA.03G066800 or GLYMA.09G229500 or GLYMA.12G006800 or GLYMA.03G066600 or GLYMA.01G102500 or GLYMA.01G102900 or GLYMA.03G070100 or GLYMA.01G102600 or GLYMA.18G187600 or GLYMA.07G137200 or GLYMA.03G066700 or GLYMA.18G187900 or GLYMA.03G091300 or GLYMA.03G098900 or GLYMA.12G193400 or GLYMA.13G309100 or GLYMA.07G123200 or GLYMA.03G098800 or GLYMA.03G098500 or GLYMA.03G099000 or GLYMA.18G298200 or GLYMA.03G097600 or GLYMA.03G098600 or GLYMA.12G193500 or GLYMA.08G363900 or GLYMA.06G222500.
- H+ + NADPH + acrolein -> NADP+ + propanal in the cytosol. RXN-12281, no gene assigned.
- propanal + norfuraneol -> H2O + (2E)-4-hydroxy-5-methyl-2-propylidene-3(2H)-furanone in the cytosol. RXN-9561, no gene assigned.
- H+ + NADPH + (2E)-4-hydroxy-5-methyl-2-propylidene-3(2H)-furanone -> NADP+ + 4-hydroxy-5-methyl-2-propyl-3(2H)-furanone in the cytosol. RXN-9567, encoded by GLYMA.19G008700 or GLYMA.19G008300 or GLYMA.19G008500 or GLYMA.19G008600 or GLYMA.16G073600.
- NADP+ + 3-dehydroshikimate -> H+ + NADPH + 3,5-didehydroshikimate in the cytosol. 3-dehydroshikimate dehydrogenase, encoded by GLYMA.08G264000 or GLYMA.01G082200 or GLYMA.20G230300.
- 3,5-didehydroshikimate -> gallate in the cytosol. RXN-12132, no gene assigned.
- H2O + (9Z,12Z)-15,16-epoxyoctadeca-9,12-dienoate -> (9Z,12Z)-15,16-dihydroxyoctadeca-9,12-dienoate in the cytosol. RXN-12140, no gene assigned.
- H2O + (12Z,15Z)-9,10-epoxyoctadeca-12,15-dienoate -> (12Z,15Z)-9,10-dihydroxyoctadeca-12,15-dienoate in the cytosol. RXN-12141, no gene assigned.
- H2O + (9Z,15Z)-12,13-epoxy-octadeca-9,15-dienoate -> (9Z,15Z)-12,13-dihydroxyoctadeca-9,15-dienoate in the cytosol. RXN-12142, no gene assigned.
- H+ + NADPH + oxygen + behenate -> NADP+ + H2O + 22-hydroxydocosanoate in the cytosol. behenate omega;-hydroxylase, encoded by GLYMA.19G003500 or GLYMA.11G100100 or GLYMA.09G282700 or GLYMA.20G002700.
- NADP+ + 22-hydroxydocosanoate -> H+ + NADPH + 22-oxo-docosanoate in the cytosol. RXN-12156, no gene assigned.
- NADP+ + H2O + 22-oxo-docosanoate -> 2 H+ + NADPH + docosanedioate in the cytosol. RXN-12157, no gene assigned.
- H2O + UDP -> H+ + phosphate + UMP in the cytosol. RXN-12197, encoded by GLYMA.02G107700 or GLYMA.01G154700 or GLYMA.01G047100 or GLYMA.11G089700.
- H+ + NADPH + (cis)-crotonaldehyde -> NADP+ + butanal in the cytosol. RXN-12292, no gene assigned.
- H+ + NADPH + 1-penten-3-one -> NADP+ + 1-pentan-3-one in the cytosol. RXN-12295, no gene assigned.
- H+ + NADPH + trans-4-hexen-3-one -> NADP+ + hexan-3-one in the cytosol. RXN-12296, no gene assigned.
- H+ + NADPH + trans-2-pentenal -> NADP+ + trans-2-pentenol in the cytosol. RXN-12297, encoded by GLYMA.03G241400 or GLYMA.01G102900 or GLYMA.10G155300 or GLYMA.20G233000 or GLYMA.19G238900 or GLYMA.03G238800.
- ATP + geranylgeraniol -> H+ + ADP + all-trans-geranyl-geranyl monophosphate in the cytosol. RXN-12325, encoded by GLYMA.18G059900.
- H2O + neo-lambda;-carrahexaose -> neo-lambda;-carratetraose + neo-lambda;-carrabiose in the cytosol. RXN-12428, encoded by GLYMA.03G076900 or GLYMA.01G111300.
- H2O + 1-palmitoyl-2-linoleoyl-phosphatidylcholine -> H+ + palmitate + 1-18:2-lysophosphatidylcholine in the cytosol. RXN-12430, encoded by GLYMA.15G081400 or GLYMA.13G231100 or GLYMA.12G129200 or GLYMA.07G204800.
- H+ + NADPH + (+)-pinoresinol -> NADP+ + (-)-lariciresinol in the cytosol. RXN-12451, encoded by GLYMA.09G211500 or GLYMA.16G103900.
- H+ + NADPH + (-)-lariciresinol -> NADP+ + (+)-secoisolariciresinol in the cytosol. (-)-lariciresinol reductase, encoded by GLYMA.09G211500 or GLYMA.16G103900 or GLYMA.06G001000 or GLYMA.01G009500.
- (S)-3-hydroxyhexanoyl-CoA -> H2O + trans-hex-2-enoyl-CoA in the cytosol. RXN-12567, encoded by GLYMA.17G034100 or GLYMA.07G239200 or GLYMA.01G088700.
- NAD + (S)-3-hydroxyhexanoyl-CoA -> H+ + NADH + 3-oxohexanoyl-CoA in the cytosol. 3-hydroxyhexanoyl-CoA dehydrogenase, no gene assigned.
- H2O + aminomethylpyrimidine -> ammonium + hydroxymethylpyrimidine in the cytosol. RXN-12613, encoded by GLYMA.20G226700 or GLYMA.10G164300.
- NADP+ + sphinganine (C20) -> H+ + NADPH + 3-dehydrosphinganine (C20) in the cytosol. RXN-12642, encoded by GLYMA.13G207200 or GLYMA.15G105400.
- NADP+ + L-threo-sphinganine -> H+ + NADPH + 3-dehydrosphinganine in the cytosol. RXN-12645, encoded by GLYMA.13G207200 or GLYMA.15G105400.
- H+ + NADPH + perakine -> NADP+ + raucaffrinoline in the cytosol. RXN-12673, encoded by GLYMA.10G243700 or GLYMA.06G260200 or GLYMA.10G161700 or GLYMA.08G259500 or GLYMA.06G260300 or GLYMA.03G248700 or GLYMA.03G248400 or GLYMA.03G248500 or GLYMA.19G244200 or GLYMA.03G248600 or GLYMA.19G098800 or GLYMA.03G246700 or GLYMA.10G243600 or GLYMA.10G109700 or GLYMA.19G098700 or GLYMA.16G119300 or GLYMA.19G255400 or GLYMA.16G082100 or GLYMA.12G141600.
- H+ + NADPH + oxygen + 30-hydroxy-beta;-amyrin -> NADP+ + H2O + 11alpha;,30-dihydroxy-beta;-amyrin in the cytosol. 30-hydroxy-beta;-amyrin 11-hydroxylase, encoded by GLYMA.01G199800.
- H+ + NADPH + oxygen + 11alpha;,30-dihydroxy-beta;-amyrin -> NADP+ + 2 H2O + 30-hydroxy-11-oxo-beta;-amyrin in the cytosol. 11alpha;,30-dihydroxy-beta;-amyrin dehydrogenase, encoded by GLYMA.13G261700 or GLYMA.15G243300 or GLYMA.15G244300 or GLYMA.13G262000 or GLYMA.15G245100 or GLYMA.06G227400 or GLYMA.08G238100 or GLYMA.06G227300 or GLYMA.06G238500 or GLYMA.13G277100 or GLYMA.13G262100 or GLYMA.15G245300 or GLYMA.15G244200 or GLYMA.09G102200.
- H2O + pheophytin b -> H+ + pheophorbide b + phytol in the cytosol. RXN-12686, encoded by GLYMA.09G226000 or GLYMA.12G010600 or GLYMA.10G135400 or GLYMA.09G230500 or GLYMA.20G214000 or GLYMA.U018300 or GLYMA.02G055200 or GLYMA.16G138000 or GLYMA.18G000300.
- NAD + phytol -> H+ + NADH + phytenal in the cytosol. phytol dehydrogenase, no gene assigned.
- NAD + H2O + phytenal -> 2 H+ + NADH + phytenate in the cytosol. phytenal dehydrogenase, no gene assigned.
- H2O + (1E,2Z)-3-hydroxy-5,9,17-trioxo-4,5:9,10-disecoandrosta-1 (10),2-dien-4-oate -> H+ + 3-[(3aS,4S,7aS)-7a-methyl-1,5-dioxo-octahydro-1H-inden-4-yl]propanoate + (2Z,4Z)-2-hydroxyhexa-2,4-dienoate in the cytosol. RXN-12718, encoded by GLYMA.20G217600 or GLYMA.10G111700 or GLYMA.11G209300 or GLYMA.03G194800 or GLYMA.04G056700.
- NADH + H2O -> (S)-NADHX in the cytosol. RXN-12753, no gene assigned.
- ATP + (S)-NADHX -> H+ + NADH + phosphate + ADP in the cytosol. NADH-forming), encoded by GLYMA.17G016200 or GLYMA.07G257800.
- (R)-NADHX <-> (S)-NADHX in the cytosol. NAD(P)H-hydrate epimerase, encoded by GLYMA.04G093600 or GLYMA.06G095500.
- NADH + H2O -> (R)-NADHX in the cytosol. RXN-12754, no gene assigned.
- H+ + NADPH + oxygen + abieta-7,13-dien-18-ol -> NADP+ + 2 H2O + abieta-7,13-diene-18-al in the cytosol. RXN-12799, encoded by GLYMA.01G047300 or GLYMA.20G050000 or GLYMA.03G021500 or GLYMA.12G154100 or GLYMA.06G241200 or GLYMA.01G122300 or GLYMA.07G083400 or GLYMA.08G140500 or GLYMA.09G186400 or GLYMA.20G152300 or GLYMA.07G083200 or GLYMA.05G182800 or GLYMA.03G020400 or GLYMA.08G140600 or GLYMA.09G160900 or GLYMA.07G083300 or GLYMA.16G133800 or GLYMA.16G210300 or GLYMA.07G089700 or GLYMA.03G021600.
- NADPH + oxygen + abieta-7,13-diene-18-al -> NADP+ + H2O + abieta-7,13-diene-18-oate in the cytosol. RXN-8510, encoded by GLYMA.09G160900 or GLYMA.16G210300 or GLYMA.01G047300 or GLYMA.01G122300.
- H+ + NADPH + oxygen + ent-cassa-12,15-diene -> NADP+ + H2O + ent-11beta;-hydroxycassa-12,15-diene in the cytosol. RXN-12884, no gene assigned.
- 3 H+ + hydrogen carbonate + cyanate -> 2 CO2 + ammonium in the cytosol. RXN-12893, encoded by GLYMA.10G005200.
- H+ + H2O + (Z)-3-ureidoacrylate peracid -> CO2 + ammonium + (Z)-3-peroxyaminoacrylate in the cytosol. RXN-12894, encoded by GLYMA.07G018600 or GLYMA.08G203800.
- H+ + H2O + (Z)-2-methylureidoacrylate peracid -> CO2 + ammonium + (Z)-2-methyl-peroxyaminoacrylate in the cytosol. RXN-12895, encoded by GLYMA.07G018600 or GLYMA.08G203800.
- H2O + (Z)-2-methylureidoacrylate peracid -> H+ + carbamate + (Z)-2-methyl-peroxyaminoacrylate in the cytosol. peroxyureidoacrylate/ureidoacrylate amidohydrolase, encoded by GLYMA.07G018600 or GLYMA.08G203800.
- NADP+ + (S)-benzoin -> H+ + NADPH + benzil in the cytosol. RXN-12898, encoded by GLYMA.15G135500 or GLYMA.09G029700.
- NADP+ + dTDP-D-oliose -> H+ + NADPH + dTDP-4-oxo-2,6-dideoxy-alpha;-D-glucose in the cytosol. dTDP-4-oxo-2,6-dideoxy-D-glucose 4-ketoreductase (dTDP-D-oliose producing), encoded by GLYMA.18G042600.
- NADP+ + dTDP-4-oxo-2,6-dideoxy-alpha;-D-glucose -> 2 H+ + NADPH + dTDP-(2R,6S)-6-hydroxy-2-methyl-3-oxo-3,6-dihydro-2H-pyran-4-olate in the cytosol. dTDP-3,4-diketo-2,6-dideoxy-D-glucose 3-ketoreductase, encoded by GLYMA.11G214100 or GLYMA.20G172400.
- H+ + dTDP-(2R,6S)-6-hydroxy-2-methyl-3-oxo-3,6-dihydro-2H-pyran-4-olate -> dTDP-3,4-didehydro-2,6-dideoxy-alpha;-D-glucose in the cytosol. RXN-12943, no gene assigned.
- dTDP-3,4-didehydro-2,6-dideoxy-alpha;-D-glucose -> H+ + dTDP + maltol in the cytosol. RXN-15234, no gene assigned.
- ATP + dTDP <-> ADP + TTP in the cytosol. DTDPKIN-RXN, encoded by GLYMA.07G115900 or GLYMA.03G109500.
- 2 H2O + TTP -> 2 H+ + 2 phosphate + dTMP in the cytosol. RXN-14200, no gene assigned.
- ATP + dTMP <-> ADP + dTDP in the cytosol. DTMPKI-RXN, encoded by GLYMA.13G277200.
- H2O + dTDP -> H+ + phosphate + dTMP in the cytosol. RXN-14213, no gene assigned.
- H2O + TTP -> H+ + diphosphate + dTMP in the cytosol. RXN0-5107, no gene assigned.
- H2O + TTP -> H+ + phosphate + dTDP in the cytosol. THYMIDINE-TRIPHOSPHATASE-RXN, no gene assigned.
- NAD + dTDP-4-oxo-2,6-dideoxy-alpha;-D-glucose -> 2 H+ + NADH + dTDP-(2R,6S)-6-hydroxy-2-methyl-3-oxo-3,6-dihydro-2H-pyran-4-olate in the cytosol. dTDP-3,4-diketo-2,6-dideoxy-D-glucose 3-ketoreductase, encoded by GLYMA.11G214100 or GLYMA.20G172400.
- NADP+ + dTDP-4-dehydro-2,6-dideoxy-alpha;-D-allose -> 2 H+ + NADPH + dTDP-(2R,6S)-6-hydroxy-2-methyl-3-oxo-3,6-dihydro-2H-pyran-4-olate in the cytosol. dTDP-(2R,6S)-6-hydroxy-2-methyl-3-oxo-3,6-dihydro-2H-pyran-4-olate 3-ketoreductase (dTDP-4-dehydro-2,6-dideoxy-alpha;-D-allose-forming), encoded by GLYMA.05G165200 or GLYMA.08G122600 or GLYMA.02G005200.
- NAD + dTDP-4-dehydro-2,6-dideoxy-alpha;-D-allose -> 2 H+ + NADH + dTDP-(2R,6S)-6-hydroxy-2-methyl-3-oxo-3,6-dihydro-2H-pyran-4-olate in the cytosol. dTDP-(2R,6S)-6-hydroxy-2-methyl-3-oxo-3,6-dihydro-2H-pyran-4-olate 3-ketoreductase (dTDP-4-dehydro-2,6-dideoxy-alpha;-D-allose-forming), encoded by GLYMA.05G165200 or GLYMA.08G122600 or GLYMA.02G005200.
- NADP+ + 3R-hydroxy-docosapentaenoyl [acp] -> H+ + NADPH + a 3-oxo-docosapentaenoyl [acp] in the cytosol. RXN-13008, no gene assigned.
- H2O + 2-oxoglutaramate -> 2-oxoglutarate + ammonium in the cytosol. 2-oxoglutaramate amidase, no gene assigned.
- H+ + H2O + N-methylmyosmine -> pseudooxynicotine in the cytosol. RXN-13077, no gene assigned.
- (R)-NADPHX <-> (S)-NADPHX in the cytosol. RXN-13142, encoded by GLYMA.04G093600 or GLYMA.06G095500.
- ATP + (S)-NADPHX -> H+ + NADPH + phosphate + ADP in the cytosol. RXN-13139, encoded by GLYMA.17G016200 or GLYMA.07G257800.
- H+ + NADH + oxygen + 2,2'-dihydroxybiphenyl -> NAD + H2O + 2,2',3-trihydroxybiphenyl in the cytosol. 2,2'-dihydroxybiphenyl-3-monooxygenase, encoded by GLYMA.11G248400 or GLYMA.18G008800.
- H+ + NADH + oxygen + 2,2',3-trihydroxybiphenyl -> NAD + H2O + 2,2',3,3'-tetrahydroxybiphenyl in the cytosol. trihydroybiphenyl 3'-monooxygenase, encoded by GLYMA.11G248400 or GLYMA.18G008800.
- H+ + NADH + oxygen + 2-propylphenol -> NAD + H2O + 3-propylcatechol in the cytosol. 2-propylphenol-3-monooxygenase, encoded by GLYMA.11G248400 or GLYMA.18G008800.
- H+ + NADH + oxygen + 2-isopropylphenol -> NAD + H2O + 3-isopropylcatechol in the cytosol. 2-isopropylphenol-3-monooxygenase, encoded by GLYMA.11G248400 or GLYMA.18G008800.
- NAD + (2R,3S)-3-isopropylmalate -> NADH + CO2 + 4-methyl-2-oxopentanoate in the cytosol. RXN-13158, encoded by GLYMA.15G005400 or GLYMA.13G367900 or GLYMA.11G079000.
- (2R,3S)-3-isopropylmalate <-> (2S)-2-isopropylmalate in the cytosol. RXN-13163, encoded by GLYMA.07G032200 or GLYMA.08G210500 or GLYMA.12G176600 or GLYMA.14G217300 or GLYMA.17G256100 or GLYMA.20G199600 or GLYMA.16G057900.
- 2 H+ + 3 NADPH + 3 oxygen + 4,4-dimethyl-5alpha;-cholest-7-en-3beta;-ol -> 3 NADP+ + 3beta-hydroxy-4beta-methyl-5alpha-cholest-7-ene-4alpha-carboxylate + 4 H2O in the cytosol. RXN-13188, encoded by GLYMA.02G030900 or GLYMA.01G035200 or GLYMA.01G035100 or GLYMA.09G269200 or GLYMA.05G053300 or GLYMA.05G069500 or GLYMA.17G135800.
- 2 H+ + 3 NADH + 3 oxygen + 4,4-dimethyl-5alpha;-cholest-7-en-3beta;-ol -> 3 NAD + 3beta-hydroxy-4beta-methyl-5alpha-cholest-7-ene-4alpha-carboxylate + 4 H2O in the cytosol. RXN-13188, encoded by GLYMA.02G030900 or GLYMA.01G035200 or GLYMA.01G035100 or GLYMA.09G269200 or GLYMA.05G053300 or GLYMA.05G069500 or GLYMA.17G135800.
- 2 H+ + 3 NADPH + 3 oxygen + magnesium-protoporphyrin IX 13-monomethyl ester -> 3 NADP+ + 5 H2O + 2,4-divinyl protochlorophyllide a in the cytosol. RXN-13191, encoded by GLYMA.18G049400 or GLYMA.11G201500 or GLYMA.19G123800 or GLYMA.03G119500.
- 2 ATP + D-myo-inositol (1,4,5)-trisphosphate -> 2 H+ + 2 ADP + D-myo-inositol 1,3,4,5,6-pentakisphosphate in the cytosol. RXN-13197, encoded by GLYMA.12G240900.
- NAD + n-propanol -> H+ + NADH + propanal in the cytosol. propanol dehydrogenase, no gene assigned.
- 2 ATP + ammonium + hydrogen carbonate -> 2 H+ + phosphate + 2 ADP + carbamoyl-phosphate in the cytosol. carbamoyl-phosphate synthase, encoded by GLYMA.13G328600 or GLYMA.15G045100 or GLYMA.16G089200 or GLYMA.20G057200 or GLYMA.04G171000 or GLYMA.05G188500 or GLYMA.06G150000 or GLYMA.04G216000 or GLYMA.20G148800.
- oxygen + Alpha-linolenate -> 13(S)-HPOTE in the cytosol. RXN-1321, encoded by GLYMA.08G189100 or GLYMA.13G075900 or GLYMA.20G053700 or GLYMA.07G034800 or GLYMA.13G030300 or GLYMA.13G347600 or GLYMA.20G054100 or GLYMA.07G039900 or GLYMA.19G263300 or GLYMA.20G054000 or GLYMA.11G130200 or GLYMA.16G008700 or GLYMA.07G034900 or GLYMA.12G054700 or GLYMA.13G239000 or GLYMA.15G074300 or GLYMA.08G102900 or GLYMA.07G196800 or GLYMA.11G197500 or GLYMA.U039300 or GLYMA.03G264300 or GLYMA.11G130300.
- 13(S)-HPOTE -> (9Z)-12-oxo-dodec-9-enoate + cis-3-hexenal in the cytosol. RXN-1345, encoded by GLYMA.12G191400.
- (9Z)-12-oxo-dodec-9-enoate -> traumatin in the cytosol. RXN-1349, no gene assigned.
- H+ + NADPH + cis-3-hexenal -> NADP+ + (3Z)-hex-3-en-ol in the cytosol. RXN-12300, encoded by GLYMA.03G241400 or GLYMA.10G155300 or GLYMA.20G233000 or GLYMA.16G042000 or GLYMA.07G258200 or GLYMA.19G238900 or GLYMA.03G238800 or GLYMA.03G238900.
- cis-3-hexenal <-> trans-2-hexenal in the cytosol. RXN-1346, no gene assigned.
- H+ + NADPH + trans-2-hexenal -> NADP+ + trans-2-hexenol in the cytosol. RXN-12299, encoded by GLYMA.03G241400 or GLYMA.01G102900 or GLYMA.10G155300 or GLYMA.20G233000 or GLYMA.19G238900 or GLYMA.03G238800.
- H+ + NADH + cis-3-hexenal -> NAD + (3Z)-hex-3-en-ol in the cytosol. RXN-1347, no gene assigned.
- 13(S)-HPOTE -> H2O + 12,13(S)-epoxylinolenate in the cytosol. RXN1F-19, encoded by GLYMA.14G078600 or GLYMA.17G246500 or GLYMA.04G035000 or GLYMA.09G114800.
- 12,13(S)-epoxylinolenate <-> 12-oxo-cis-10,15-phytodienoate in the cytosol. ALLENE-OXIDE-CYCLASE-RXN, encoded by GLYMA.02G099200 or GLYMA.01G086900 or GLYMA.08G256600 or GLYMA.18G280900 or GLYMA.13G047300 or GLYMA.19G044900.
- H+ + NADPH + 12-oxo-cis-10,15-phytodienoate -> NADP+ + 3-oxo-2-(cis-2'-pentenyl)-cyclopentane-1-octanoate in the cytosol. 12-OXOPHYTODIENOATE-REDUCTASE-RXN, encoded by GLYMA.06G017000 or GLYMA.17G261900 or GLYMA.13G109800 or GLYMA.11G007600 or GLYMA.13G109700 or GLYMA.17G209900 or GLYMA.14G223600 or GLYMA.13G186200 or GLYMA.17G049900 or GLYMA.04G184800 or GLYMA.06G016900 or GLYMA.01G235600 or GLYMA.15G223900 or GLYMA.19G057500 or GLYMA.17G050000.
- coenzyme A + 3-oxo-2-(cis-2'-pentenyl)-cyclopentane-1-octanoate + ATP -> diphosphate + AMP + OPC8-CoA in the cytosol. RXN-10695, encoded by GLYMA.05G075200 or GLYMA.09G087100 or GLYMA.10G197800 or GLYMA.05G075100 or GLYMA.11G194500 or GLYMA.12G079600 or GLYMA.09G211100 or GLYMA.20G192100 or GLYMA.06G171900 or GLYMA.04G156600 or GLYMA.01G010000 or GLYMA.14G223200 or GLYMA.20G192000 or GLYMA.10G197900 or GLYMA.19G076100 or GLYMA.19G075800 or GLYMA.04G194200.
- oxygen + OPC8-CoA -> hydrogen peroxide + OPC8-trans-2-enoyl-CoA in the cytosol. RXN-10696, encoded by GLYMA.17G144000 or GLYMA.11G035200 or GLYMA.05G062200 or GLYMA.14G125300 or GLYMA.01G207500.
- H2O + OPC8-trans-2-enoyl-CoA -> OPC8-3-hydroxyacyl-CoA in the cytosol. RXN-10697, encoded by GLYMA.09G191700 or GLYMA.07G085200.
- NAD + OPC8-3-hydroxyacyl-CoA -> H+ + NADH + OPC8-3-ketoacyl-CoA in the cytosol. RXN-10698, encoded by GLYMA.09G191700 or GLYMA.07G085200.
- coenzyme A + OPC8-3-ketoacyl-CoA -> acetyl-CoA + OPC6-CoA in the cytosol. RXN-10699, encoded by GLYMA.20G077000 or GLYMA.10G124700.
- oxygen + OPC6-CoA -> hydrogen peroxide + OPC6-trans-2-enoyl-CoA in the cytosol. RXN-10706, encoded by GLYMA.17G144000 or GLYMA.11G035200 or GLYMA.05G062200 or GLYMA.14G125300 or GLYMA.01G207500.
- H2O + OPC6-trans-2-enoyl-CoA -> OPC6-3-hydroxyacyl-CoA in the cytosol. RXN-10704, encoded by GLYMA.09G191700 or GLYMA.07G085200.
- NAD + OPC6-3-hydroxyacyl-CoA -> H+ + NADH + OPC6-3-ketoacyl-CoA in the cytosol. RXN-10702, encoded by GLYMA.09G191700 or GLYMA.07G085200.
- coenzyme A + OPC6-3-ketoacyl-CoA -> acetyl-CoA + OPC4-CoA in the cytosol. RXN-10700, encoded by GLYMA.20G077000 or GLYMA.10G124700.
- oxygen + OPC4-CoA -> hydrogen peroxide + OPC4-trans-2-enoyl-CoA in the cytosol. RXN-10707, encoded by GLYMA.17G144000 or GLYMA.11G035200 or GLYMA.05G062200 or GLYMA.14G125300 or GLYMA.01G207500.
- H2O + OPC4-trans-2-enoyl-CoA -> OPC4-3-hydroxyacyl-CoA in the cytosol. RXN-10705, encoded by GLYMA.09G191700 or GLYMA.07G085200.
- NAD + OPC4-3-hydroxyacyl-CoA -> H+ + NADH + OPC4-3-ketoacyl-CoA in the cytosol. RXN-10703, encoded by GLYMA.09G191700 or GLYMA.07G085200.
- coenzyme A + OPC4-3-ketoacyl-CoA -> acetyl-CoA + jasmonoyl-CoA in the cytosol. RXN-10701, encoded by GLYMA.20G077000 or GLYMA.10G124700.